One subsystem of AGORA2 Bifidobacterium animalis subsp lactis B420, a genome-scale metabolic model of Bifidobacterium animalis subsp lactis B420, version 2.01: 12 reactions and 15 genes.

- N2-Acetyl-L-aminoadipyl-delta-phosphate + NADPH → N2-Acetyl-L-aminoadipate semialdehyde + NADP+ + phosphate in the cytosol. Lysine biosynthesis AAA pathway 2/AcetylCoA to Lysine, encoded by WP_004218522.1 or W7Y_RS01070. MetaNetX MNXR22677.
- H2O + Lysopine + NADP+ ⇌ H+ + L-lysine + NADPH + Pyruvate in the cytosol. N2-(D-1-carboxylethyl)-L-lysine:NADP+ oxidoreductase (L-lysine-forming), encoded by WP_004217670.1 or W7Y_RS05225.
- L-Aspartate 4-semialdehyde + Pyruvate ⇌ 4-hydroxy-tetrahydrodipicolinate + H2O + H+ in the cytosol. 4-hydroxy-tetrahydrodipicolinate synthase, encoded by 1168290.3.1317.peg.
- 4-hydroxy-tetrahydrodipicolinate + H+ + NADH ⇌ H2O + NAD+ + 2,3,4,5-Tetrahydrodipicolinate in the cytosol. 4-hydroxy-tetrahydrodipicolinate reductase, encoded by 1168290.3.1318.peg.
- NAD+ + 2,3,4,5-Tetrahydrodipicolinate ⇌ 2,3-Dihydrodipicolinate + H+ + NADH in the cytosol. 2,3,4,5-Tetrahydrodipicolinate:NAD+ oxidoreductase, encoded by WP_004217579.1.
- 2,3-Dihydrodipicolinate + H+ + NADPH → NADP+ + 2,3,4,5-Tetrahydrodipicolinate in the cytosol. dihydrodipicolinate reductase (NADPH) (EC 1.3.1.26), encoded by WP_004217579.1. MetaNetX MNXR1556.
- H2O + Succinyl-CoA + 2,3,4,5-Tetrahydrodipicolinate → CoA + N-Succinyl-2-L-amino-6-oxoheptanedioate in the cytosol. tetrahydrodipicolinate succinylase (EC 2.3.1.117), encoded by 1168290.3.541.peg. MetaNetX MNXR5036.
- 2-Oxoglutarate + N-Succinyl-LL-2,6-diaminoheptanedioate ⇌ L-glutamate + N-Succinyl-2-L-amino-6-oxoheptanedioate in the cytosol. succinyldiaminopimelate transaminase (EC 2.6.1.17), encoded by 1168290.3.372_10.peg. MetaNetX MNXR32377.
- H2O + N6-Acetyl-LL-2,6-diaminoheptanedioate ⇌ LL-2,6-Diaminoheptanedioate + Acetate in the cytosol. N-acetyl-L,L-diaminopimelate deacetylase (EC 3.5.1.47), encoded by 1168290.3.1253_17.peg. MetaNetX MNXR6536.
- LL-2,6-Diaminoheptanedioate ⇌ meso-2,6-Diaminoheptanedioate in the cytosol. diaminopimelate epimerase (EC 5.1.1.7), encoded by WP_012619846.1 or W7Y_RS06275. MetaNetX MNXR1432.
- meso-2,6-Diaminoheptanedioate + H+ → CO2 + L-lysine in the cytosol. diaminopimelate decarboxylase (EC 4.1.1.20), encoded by W7Y_RS07025 or WP_004219199.1. MetaNetX MNXR1430.
- H2O + N-Succinyl-LL-2,6-diaminoheptanedioate → LL-2,6-Diaminoheptanedioate + Succinate in the cytosol. succinyl-diaminopimelate desuccinylase (EC 3.5.1.18), encoded by 1168290.3.303.peg. MetaNetX MNXR4792.

Subsystem: Lysine metabolism